Cardiolipin Biosynthesis CL(a-13:0/i-16:0/a-13:0/i-22:0) (SMP0046579, PW047485)

Organism: Homo sapiens
Category: Disease

Steps:
1. NADH + Dihydroxyacetone phosphate + Hydrogen Ion => NAD + Glycerol 3-phosphate; enzyme: Glycerol-3-phosphate dehydrogenase [NAD(+)], cytoplasmic (GPD1)
2. Anteisotridecanoyl-CoA + Glycerol 3-phosphate => Coenzyme A + LPA(a-13:0/0:0); enzyme: Glycerol-3-phosphate acyltransferase 1, mitochondrial (GPAM)
3. Isohexadecanoyl-CoA + LPA(a-13:0/0:0) => Coenzyme A + PA(a-13:0/i-16:0); enzyme: 1-acyl-sn-glycerol-3-phosphate acyltransferase epsilon (AGPAT5)
4. Cytidine triphosphate + PA(a-13:0/i-16:0) => CDP-DG(a-13:0/i-16:0) + Pyrophosphate; enzyme: Phosphatidate cytidylyltransferase 2 (CDS2); EC 2.7.7.41
5. CDP-DG(a-13:0/i-16:0) + Glycerol 3-phosphate => Cytidine monophosphate + PGP(a-13:0/i-16:0); enzyme: CDP-diacylglycerol--glycerol-3-phosphate 3-phosphatidyltransferase, mitochondrial (PGS1); EC 2.7.8.5
6. Water + PGP(a-13:0/i-16:0) => Phosphate + PG(a-13:0/i-16:0); enzyme: Phosphatidylglycerophosphatase and protein-tyrosine phosphatase 1 (PTPMT1)
7. CDP-DG(a-13:0/i-22:0) + PG(a-13:0/i-16:0) => Cytidine monophosphate + CL(a-13:0/i-16:0/a-13:0/i-22:0); enzyme: Cardiolipin synthase (CRLS1)

Linked pathways:
Glycolysis via Dihydroxyacetone phosphate

Proteins:
Phosphatidate cytidylyltransferase 2 (CDS2, O95674); Cardiolipin synthase (CRLS1, Q9UJA2); CDP-diacylglycerol--glycerol-3-phosphate 3-phosphatidyltransferase, mitochondrial (PGS1, Q32NB8); Glycerol-3-phosphate acyltransferase 1, mitochondrial (GPAM, Q9HCL2); Glycerol-3-phosphate dehydrogenase [NAD(+)], cytoplasmic (GPD1, P21695); Phosphatidylglycerophosphatase and protein-tyrosine phosphatase 1 (PTPMT1, Q8WUK0); 1-acyl-sn-glycerol-3-phosphate acyltransferase epsilon (AGPAT5, Q9NUQ2)

Metabolites:
Anteisotridecanoyl-CoA; CDP-DG(a-13:0/i-16:0); CDP-DG(a-13:0/i-22:0); CL(a-13:0/i-16:0/a-13:0/i-22:0); Coenzyme A; Cytidine monophosphate; Cytidine triphosphate; Dihydroxyacetone phosphate; Glycerol 3-phosphate; Hydrogen Ion; Isohexadecanoyl-CoA; LPA(a-13:0/0:0); NAD; NADH; PA(a-13:0/i-16:0); PG(a-13:0/i-16:0); PGP(a-13:0/i-16:0); Phosphate; Pyrophosphate; Water

Summary:
Cardiolipin (CL) is an important component of the inner mitochondrial membrane where it constitutes about 20% of the total lipid composition. It is essential for the optimal function of numerous enzymes that are involved in mitochondrial energy metabolism. (Wikipedia) Cardiolipin biosynthesis occurs mainly in the mitochondria, but there also exists an alternative synthesis route for CDP-diacylglycerol that takes place in the endoplasmic reticulum. This second route may supplement this pathway. All membrane-localized enzymes are coloured dark green in the image. First, dihydroxyacetone phosphate (or glycerone phosphate) from glycolysis is used by the cytosolic enzyme glycerol-3-phosphate dehydrogenase [NAD(+)] to synthesize sn-glycerol 3-phosphate. Second, the mitochondrial outer membrane enzyme glycerol-3-phosphate acyltransferase esterifies an acyl-group to the sn-1 position of sn-glycerol 3-phosphate to form 1-acyl-sn-glycerol 3-phosphate (lysophosphatidic acid or LPA). Third, the enzyme 1-acyl-sn-glycerol-3-phosphate acyltransferase converts LPA into phosphatidic acid (PA or 1,2-diacyl-sn-glycerol 3-phosphate) by esterifying an acyl-group to the sn-2 position of the glycerol backbone. PA is then transferred to the inner mitochondrial membrane to continue cardiolipin synthesis. Fourth, magnesium-dependent phosphatidate cytidylyltransferase catalyzes the conversion of PA into CDP-diacylglycerol. Fifth, CDP-diacylglycerol--glycerol-3-phosphate 3-phosphatidyltransferase synthesizes phosphatidylglycerophosphate (PGP). Sixth, phosphatidylglycerophosphatase and protein-tyrosine phosphatase dephosphorylates PGP to form phosphatidylglycerol (PG). Last, cardiolipin synthase catalyzes the synthesis of cardiolipin by transferring a phosphatidyl group from a second CDP-diacylglycerol to PG. It requires a divalent metal cation cofactor. Newly synthesized cardiolipins undergo remodeling, a process carried out by the enzyme tafazzin. A mutated tafazzin gene disrupts this post-synthetic remodeling and causes Barth syndrome (BTHS), an X-linked human disease (PMID: 16973164). BTHS patients seem to lack acyl specificity and consequently, many potential cardiolipin species can exist (PMID: 16226238).

References:
PMID 16678169, PMID 21173190, PMID 22409430, PMID 18238778, PMID 16460752, PMID 24549054, PMID 7772607, PMID 14702039, PMID 17974005